KBase model GCF_000747525.1: Pentose and glucuronate interconversions
Organism: Sphingobacterium sp. ML3W
11 reactions and 9 genes.
The model file names no subsystems; reactions are grouped by the subsystem or pathway that their identifiers have in BiGG, VMH, KEGG or MetaCyc, so a group may be only a fragment of its pathway.

reaction | equation | compartment | EC | gene rule | PMID
ATP:D-ribulose 5-phosphotransferase | ATP + D-Ribulose <=> ADP + H+ + D-Ribulose5-phosphate | cytosol | 2.7.1.16, 2.7.1.47 | KO02_RS19515 | -
D-xylose aldose-ketose-isomerase | Xylose <=> D-Lyxulose | cytosol | 5.3.1.5 | KO02_RS16245 | -
ATP:D-xylulose 5-phosphotransferase | ATP + D-Lyxulose <=> ADP + H+ + D-Xylulose5-phosphate | cytosol | 2.7.1.17 | KO02_RS16250 | -
L-ribulose-5-phosphate 4-epimerase | L-ribulose-5-phosphate <=> D-Xylulose5-phosphate | cytosol | 5.1.3.4 | KO02_RS19510 | -
D-Galacturonate aldose-ketose-isomerase | D-Galacturonate <=> D-Tagaturonate | cytosol | 5.3.1.12 | KO02_RS00010 | -
D-Mannonate:NAD+ 5-oxidoreductase | NAD + D-Mannonate <=> NADH + H+ + D-Fructuronate | cytosol | 1.1.1.57 | KO02_RS00020 | -
D-glucuronate aldose-ketose-isomerase | Glucuronate <=> D-Fructuronate | cytosol | 5.3.1.12 | KO02_RS00010 | -
L-Arabitol:NADP+ 1-oxidoreductase | NADP + L-Lyxitol <=> NADPH + H+ + L-Arabinose | cytosol | 1.1.1.21 | KO02_RS10710 | -
L-Arabinose aldose-ketose-isomerase | L-Arabinose <=> L-Ribulose | cytosol | 5.3.1.4 | KO02_RS19505 | -
ATP:L-ribulose 5-phosphotransferase | ATP + L-Ribulose <=> ADP + H+ + L-ribulose-5-phosphate | cytosol | 2.7.1.16 | KO02_RS19515 | -
D-mannonate hydro-lyase | D-Mannonate => H2O + 2-keto-3-deoxygluconate | cytosol | 4.2.1.8 | KO02_RS00015 | -